Pentose phosphate pathway in Lacticaseibacillus rhamnosus
Subsystem of Lactobacillus rhamnosus strain Lrh46 (Tjmoutinho/Lactobacillus), a genome-scale metabolic model of Lacticaseibacillus rhamnosus. It holds 19 reactions and 31 genes.
The model file names no subsystems; reactions are grouped by the subsystem or pathway that their identifiers have in BiGG, VMH, KEGG or MetaCyc, so a group may be only a fragment of its pathway.

reaction | equation | compartment | EC | gene rule | PMID
rxn01108_c: beta-D-Glucose:NAD+ 1-oxoreductase | NAD + beta-D-Glucose <-> NADH + H+ + Gluconolactone | cytosol | 1.1.1.118, 1.1.1.47 | 47715_._281_._peg_._2266 or 47715_._281_._peg_._2266 | -
rxn01109_c: beta-D-Glucose:NADP+ 1-oxoreductase | NADP + beta-D-Glucose <-> NADPH + H+ + Gluconolactone | cytosol | 1.1.1.119, 1.1.1.47 | 47715_._281_._peg_._2266 or 47715_._281_._peg_._2266 | -
rxn00772_c: ATP:D-ribose 5-phosphotransferase | ATP + D-Ribose <-> ADP + H+ + ribose-5-phosphate | cytosol | 2.7.1.15 | 47715_._281_._peg_._1550 | -
rxn00770_c: ATP:D-ribose-5-phosphate diphosphotransferase | ATP + ribose-5-phosphate <-> AMP + H+ + PRPP | cytosol | 2.7.6.1 | 47715_._281_._peg_._2730 or 47715_._281_._peg_._3109 | -
rxn01200_c: Sedoheptulose-7-phosphate:D-glyceraldehyde-3-phosphate glycolaldehyde transferase | Glyceraldehyde3-phosphate + Sedoheptulose7-phosphate <-> ribose-5-phosphate + D-Xylulose5-phosphate | cytosol | 2.2.1.1 | 47715_._281_._peg_._820 or 47715_._281_._peg_._819 | -
rxn00778_c: D-Ribose 1,5-phosphomutase | Ribose 1-phosphate <-> ribose-5-phosphate | cytosol | 5.4.2.2, 5.4.2.7 | 47715_._281_._peg_._1916 or 47715_._281_._peg_._1476 | -
rxn01116_c: D-Ribulose-5-phosphate 3-epimerase | D-Ribulose5-phosphate <-> D-Xylulose5-phosphate | cytosol | 5.1.3.1 | (47715_._281_._peg_._1416 or 47715_._281_._peg_._3178) or (47715_._281_._peg_._1860 or 47715_._281_._peg_._3089 or 47715_._281_._peg_._386 or 47715_._281_._peg_._813) | -
rxn01187_c: D-Xylulose 5-phosphate D-glyceraldehyde-3-phosphate-lyase (adding phosphate; acetyl-phosphate-forming) | Phosphate + D-Xylulose5-phosphate -> H2O + Glyceraldehyde3-phosphate + Acetylphosphate | cytosol | 4.1.2.22, 4.1.2.9 | 47715_._281_._peg_._585 | -
rxn03884_c: 2-dehydro-3-deoxy-D-gluconate-6-phosphate D-glyceraldehyde-3-phosphate-lyase | 2-Keto-3-deoxy-6-phosphogluconate <-> Pyruvate + Glyceraldehyde3-phosphate | cytosol | 4.1.2.-, 4.1.2.14 | (47715_._281_._peg_._437 or 47715_._281_._peg_._445) and 47715_._281_._peg_._445 | -
rxn01333_c: sedoheptulose-7-phosphate:D-glyceraldehyde-3-phosphate glyceronetransferase | Glyceraldehyde3-phosphate + Sedoheptulose7-phosphate <-> D-fructose-6-phosphate + D-Erythrose4-phosphate | cytosol | 2.2.1.2 | 47715_._281_._peg_._1770 or 47715_._281_._peg_._19 or 47715_._281_._peg_._1989 or 47715_._281_._peg_._3179 | -
rxn00784_c: 2-deoxy-D-ribose-5-phosphate acetaldehyde-lyase (D-glyceraldehyde-3-phosphate-forming) | deoxyribose-5-phosphate <-> Acetaldehyde + Glyceraldehyde3-phosphate | cytosol | 4.1.2.4 | 47715_._281_._peg_._1915 or 47715_._281_._peg_._3162 | -
rxn01123_c: ATP:2-dehydro-3-deoxy-D-gluconate 6-phosphotransferase | ATP + 2-keto-3-deoxygluconate <-> ADP + H+ + 2-Keto-3-deoxy-6-phosphogluconate | cytosol | 2.7.1.178, 2.7.1.45 | 47715_._281_._peg_._1554 or 47715_._281_._peg_._2587 | -
rxn08647_c: ATP:(R)-glycerate 2-phosphotransferase | ATP + Glycerate <-> ADP + H+ + 2-Phospho-D-glycerate | cytosol | 2.7.1.-, 2.7.1.165, 2.7.1.31 | 47715_._281_._peg_._2676 | -
rxn01986_c: 2-Deoxy-D-ribose 1-phosphate 1,5-phosphomutase | deoxyribose-1-phosphate <-> deoxyribose-5-phosphate | cytosol | 5.4.2.7 | 47715_._281_._peg_._1916 | -
rxn01987_c: Deoxyribokinase | ADP + H+ + deoxyribose-5-phosphate <-> ATP + Thyminose | cytosol | 2.7.1.15 | 47715_._281_._peg_._1550 | -
rxn01275_c: ATP:D-Gluconate 6-phosphotransferase | ATP + GLCN <-> ADP + H+ + 6-Phospho-D-gluconate | cytosol | 2.7.1.12 | 47715_._281_._peg_._1331 or 47715_._281_._peg_._1331 | -
rxn01115_c: 6-Phospho-D-gluconate:NADP+ 2-oxidoreductase (decarboxylating) | NADP + 6-Phospho-D-gluconate -> NADPH + CO2 + D-Ribulose5-phosphate | cytosol | 1.1.1.351, 1.1.1.44 | 47715_._281_._peg_._1332 or 47715_._281_._peg_._327 | -
rxn01975_c: beta-D-Glucose-6-phosphate:NADP+ 1-oxoreductase | NADP + beta-D-Glucose 6-phosphate <-> NADPH + H+ + 6-phospho-D-glucono-1-5-lactone | cytosol | 1.1.1.49 | 47715_._281_._peg_._2506 | -
rxn01476_c: 6-Phospho-D-glucono-1,5-lactone lactonohydrolase | H2O + 6-phospho-D-glucono-1-5-lactone -> H+ + 6-Phospho-D-gluconate | cytosol | 3.1.1.31 | 47715_._281_._peg_._2370 | -